Gut microbiome atlas model msp_0934: genome-scale metabolic model of Bacteroides salanitronis (metagenomic species pangenome msp_0934)
An automatically built model of a metagenomic species pangenome from the Human Gut Microbiome Atlas. It has no gene rules.

The model has 1593 reactions, 1585 metabolites and 0 genes. Metabolites by compartment: cytosol 1435, boundary 149, extracellularC 1.
The model file names no subsystems; reactions are grouped by the subsystem or pathway that their identifiers have in BiGG, VMH, KEGG or MetaCyc, so a group may be only a fragment of its pathway.

Subsystems (reactions, genes):
- Reactions with no subsystem: 417, 0
- Transport: 161, 0
- Exchange and demand reactions: 141, 0
- Purine metabolism: 65, 0
- Pyrimidine metabolism: 45, 0
- Fatty acid biosynthesis: 41, 0
- Porphyrin and chlorophyll metabolism: 25, 0
- Metabolism of xenobiotics by cytochrome P450: 22, 0
- Arginine and proline metabolism: 21, 0
- Ubiquinone and other terpenoid-quinone biosynthesis: 20, 0
- Glycine, serine and threonine metabolism: 19, 0
- Pentose and glucuronate interconversions: 19, 0
- Galactose metabolism: 19, 0
- Drug metabolism - cytochrome P450: 19, 0
- Aminoacyl-tRNA biosynthesis: 18, 0
- Alanine, aspartate and glutamate metabolism: 17, 0
- Cysteine and methionine metabolism: 17, 0
- Glycolysis / Gluconeogenesis: 17, 0
- Phenylalanine, tyrosine and tryptophan biosynthesis: 17, 0
- Nicotinate and nicotinamide metabolism: 16, 0
- Arachidonic acid metabolism: 16, 0
- Starch and sucrose metabolism: 15, 0
- Glutathione metabolism: 15, 0
- Terpenoid backbone biosynthesis: 14, 0
- Amino sugar and nucleotide sugar metabolism: 12, 0
- Folate biosynthesis: 12, 0
- Lysine biosynthesis: 12, 0
- Drug metabolism - other enzymes: 12, 0
- Pyruvate metabolism: 11, 0
- Pentose phosphate pathway: 11, 0
- Riboflavin metabolism: 10, 0
- Glycerophospholipid metabolism: 10, 0
- Fructose and mannose metabolism: 10, 0
- One carbon pool by folate: 10, 0
- Pantothenate and CoA biosynthesis: 9, 0
- Valine, leucine and isoleucine degradation: 9, 0
- Propanoate metabolism: 9, 0
- Histidine metabolism: 9, 0
- Fatty Acid Degradation: 9, 0
- Steroid hormone biosynthesis: 9, 0
- Citrate cycle (TCA cycle): 8, 0
- Streptomycin biosynthesis: 8, 0
- Thiamine metabolism: 8, 0
- Tryptophan metabolism: 8, 0
- Peptidoglycan biosynthesis: 8, 0
- Vitamin B6 metabolism: 7, 0
- Valine, leucine and isoleucine biosynthesis: 7, 0
- Glycerolipid metabolism: 7, 0
- Butanoate metabolism: 7, 0
- Sphingolipid metabolism: 7, 0
- Lipopolysaccharide biosynthesis: 7, 0
- Phenylalanine metabolism: 6, 0
- Glyoxylate and dicarboxylate metabolism: 6, 0
- Tyrosine metabolism: 6, 0
- Retinol metabolism: 6, 0
- Nitrogen metabolism: 5, 0
- Cyanoamino acid metabolism: 5, 0
- beta-Alanine metabolism: 4, 0
- Methane metabolism: 4, 0
- Biotin metabolism: 4, 0
- Inositol phosphate metabolism: 4, 0
- Primary bile acid biosynthesis: 4, 0
- D-Glutamine and D-glutamate metabolism: 3, 0
- D-Alanine metabolism: 3, 0
- Sulfur metabolism: 3, 0
- Phosphonate and phosphinate metabolism: 3, 0
- Benzoate degradation: 3, 0
- Aminobenzoate degradation: 3, 0
- Selenocompound metabolism: 3, 0
- Chloroalkane and chloroalkene degradation: 3, 0
- Nitrotoluene degradation: 3, 0
- Taurine and hypotaurine metabolism: 2, 0
- Carbon fixation in photosynthetic organisms: 2, 0
- L-idonate degradation: 2, 0
- Penicillin and cephalosporin biosynthesis: 2, 0
- Phenylpropanoid biosynthesis: 2, 0
- Styrene degradation: 2, 0
- Butirosin and neomycin biosynthesis: 2, 0
- Polyketide sugar unit biosynthesis: 2, 0
- Naphthalene degradation: 2, 0
- Linoleic acid metabolism: 2, 0
- Glycosphingolipid biosynthesis - ganglio series: 2, 0
- Ascorbate and aldarate metabolism: 2, 0
- Lipoic acid metabolism: 2, 0
- (aminomethyl)phosphonate degradation: 1, 0
- Tropane, piperidine and pyridine alkaloid biosynthesis: 1, 0
- nylon-6 oligomer degradation: 1, 0
- pyruvate fermentation to acetate and lactate I: 1, 0
- superoxide radicals degradation: 1, 0
- glucose and glucose-1-phosphate degradation: 1, 0
- superpathway of chorismate metabolism: 1, 0
- S-methyl-5-thio-alpha-D-ribose 1-phosphate degradation II: 1, 0
- beta-alanine biosynthesis II: 1, 0
- Synthesis and degradation of ketone bodies: 1, 0
- superpathway of (Kdo)2-lipid A biosynthesis: 1, 0
- D-arabinose degradation II: 1, 0
- sedoheptulose bisphosphate bypass: 1, 0
- homospermidine biosynthesis: 1, 0
- L-lysine biosynthesis I: 1, 0
- Lysine degradation: 1, 0
- superpathway of seleno-compound metabolism: 1, 0
- lactose degradation II: 1, 0
- poly(ribitol phosphate) wall teichoic acid biosynthesis I (B. subtilis): 1, 0
- Xylene degradation: 1, 0
- Biosynthesis of ansamycins: 1, 0
- Biosynthesis of vancomycin group antibiotics: 1, 0
- Caprolactam degradation: 1, 0
- colanic acid building blocks biosynthesis: 1, 0
- kojibiose degradation: 1, 0
- long-chain fatty acid activation: 1, 0
- N-Glycan biosynthesis: 1, 0
- S-adenosyl-L-methionine cycle I: 1, 0
- Ether lipid metabolism: 1, 0
- UREA CYCLE: 1, 0
- vancomycin resistance I: 1, 0
- Biosynthesis of unsaturated fatty acids: 1, 0
- Caffeine metabolism: 1, 0
- enterobacterial common antigen biosynthesis: 1, 0
- superpathway of cytosolic glycolysis (plants), pyruvate dehydrogenase and TCA cycle: 1, 0
- superpathway of fatty acid biosynthesis II (plant): 1, 0
- palmitate biosynthesis I (animals and fungi): 1, 0
- spermine and spermidine degradation I: 1, 0
- superpathway of phospholipid biosynthesis I (bacteria): 1, 0
- Flavone and flavonol biosynthesis: 1, 0
- 1,5-anhydrofructose degradation: 1, 0
- sulfide oxidation III (persulfide dioxygenase): 1, 0
- ATP biosynthesis: 1, 0
- L-leucine degradation I: 1, 0

Biomass reaction Biomass_Bacteria: 54.613 H2O + 59.98 ATP + 0.001787 NAD + 4.5e-05 NADH + 0.000335 NADPH + 0.000112 NADP + 0.000168 CoA + 0.01128 NH3 + 0.000223 FAD + 0.000223 Pyridoxal phosphate + 0.000223 S-Adenosyl-L-methionine + 0.000279 Acetyl-CoA + 0.2557 L-Glutamate + 0.000223 Heme + 0.003008 Mn2+ + 0.5953 Glycine + 0.003008 Zn2+ + 0.4991 L-Alanine + 0.2091 GTP + 0.3334 L-Lysine + 0.2342 L-Aspartate + 0.000223 GSH + 0.00376 Sulfate + 0.2874 L-Arginine + 0.1298 CTP + 0.2557 L-Glutamine + 0.2097 L-Serine + 0.000223 TPP + 0.003008 Cu2+ + 0.1493 L-Methionine + 0.1401 UTP + 0.004512 Ca2+ + 0.05523 L-Tryptophan + 0.18 L-Phenylalanine + 0.134 L-Tyrosine + 3.1e-05 Malonyl-CoA + 9.8e-05 Succinyl-CoA + 0.08899 L-Cysteine + 0.000223 Tetrahydrofolate + 0.004512 Cl- + 0.4378 L-Leucine + 0.02481 dATP + 0.03327 Putrescine + 0.0921 L-Histidine + 0.000223 5-10-Methylenetetrahydrofolate + 0.2148 L-Proline + 0.2342 L-Asparagine + 0.003008 Co2+ + 0.4119 L-Valine + 0.2465 L-Threonine + 0.000223 10-Formyltetrahydrofolate + 0.000223 Chorismate + 0.000223 Riboflavin + 0.02561 dGTP + 0.007519 Mg + 0.006744 Spermidine + 0.2823 L-Isoleucine + 0.000223 5-Methyltetrahydrofolate + 0.02561 dCTP + 0.02481 TTP + 0.000223 Siroheme + 5.5e-05 Bactoprenyl diphosphate + 0.006767 Fe2+ + 0.006767 fe3 + 0.001345 two linked disacharide tripeptide murein units (uncrosslinked, middle of chain) + 0.000605 two disacharide linked murein units, tripeptide crosslinked tetrapeptide (A2pm->D-ala) (middle of chain) + 0.005381 two linked disacharide tetrapeptide murein units (uncrosslinked, middle of chain) + 0.005448 two disacharide linked murein units, tetrapeptide corsslinked tetrapeptide (A2pm->D-ala) (middle of chain) + 0.000673 three disacharide linked murein units (tetrapeptide crosslinked tetrapeptide (A2pm->D-ala) & tetrapeptide corsslinked tetrapeptide (A2pm->D-ala)) (middle of chain) => 59.81 ADP + 58.8062 Phosphate + 0.7498 PPi + 59.81 H+ + Biomass